Path2Models BMID000000142470: Naphthalene degradation
Organism: Oscillatoria nigro-viridis PCC 7112
2 reactions and 2 genes.
The model assigns no subsystems; reactions are grouped by the KEGG pathway of their KEGG reaction, so a group may be only a fragment of its pathway. Arrows are two-way because the pipeline did not curate directions.

- H(+) + NADH(2-) + 1-naphthaldehyde ⇌ (1-naphthyl)methanol + NAD(+) in the intracellular. 1-hydroxymethylnaphthalene:NAD+ oxidoreductase (EC 1.1.1.1), encoded by Osc7112_3909 or Osc7112_5389.
- H(+) + NADH(2-) + 2-naphthaldehyde ⇌ (2-naphthyl)methanol + NAD(+) in the intracellular. (2-naphthyl)methanol:NAD+ oxidoreductase (EC 1.1.1.1, 1.1.1.90), encoded by Osc7112_3909 or Osc7112_5389.

Genes: Osc7112_3909, Osc7112_5389